Cardiolipin Biosynthesis CL(20:4(5Z,8Z,11Z,14Z)/16:0/22:5(7Z,10Z,13Z,16Z,19Z)/22:5(7Z,10Z,13Z,16Z,19Z)) (SMP0029593, PW030470)

Organism: Homo sapiens
Category: Metabolite Pathway / Metabolic

Steps:
1. NADH + Dihydroxyacetone phosphate + Hydrogen Ion => NAD + Glycerol 3-phosphate; catalysed by Glycerol-3-phosphate dehydrogenase [NAD(+)], cytoplasmic (GPD1)
2. Arachidonyl-CoA + Glycerol 3-phosphate => Coenzyme A + LPA(20:4(5Z,8Z,11Z,14Z)/0:0); catalysed by Glycerol-3-phosphate acyltransferase 1, mitochondrial (GPAM)
3. LPA(20:4(5Z,8Z,11Z,14Z)/0:0) + Palmityl-CoA => Coenzyme A + PA(20:4(5Z,8Z,11Z,14Z)/16:0); catalysed by 1-acyl-sn-glycerol-3-phosphate acyltransferase epsilon (AGPAT5)
4. Cytidine triphosphate + PA(20:4(5Z,8Z,11Z,14Z)/16:0) => Pyrophosphate + CDP-DG(20:4(5Z,8Z,11Z,14Z)/16:0); catalysed by Phosphatidate cytidylyltransferase 2 (CDS2); EC 2.7.7.41
5. Glycerol 3-phosphate + CDP-DG(20:4(5Z,8Z,11Z,14Z)/16:0) => Cytidine monophosphate + PGP(20:4(5Z,8Z,11Z,14Z)/16:0); catalysed by CDP-diacylglycerol--glycerol-3-phosphate 3-phosphatidyltransferase, mitochondrial (PGS1); EC 2.7.8.5
6. Water + PGP(20:4(5Z,8Z,11Z,14Z)/16:0) => PG(20:4(5Z,8Z,11Z,14Z)/16:0) + Phosphate; catalysed by Phosphatidylglycerophosphatase and protein-tyrosine phosphatase 1 (PTPMT1)
7. PG(20:4(5Z,8Z,11Z,14Z)/16:0) + CDP-DG(22:5(7Z,10Z,13Z,16Z,19Z)/22:5(7Z,10Z,13Z,16Z,19Z)) => Cytidine monophosphate + CL(20:4(5Z,8Z,11Z,14Z)/16:0/22:5(7Z,10Z,13Z,16Z,19Z)/22:5(7Z,10Z,13Z,16Z,19Z)); catalysed by Cardiolipin synthase (CRLS1)

Linked pathways:
Glycolysis via Dihydroxyacetone phosphate

Proteins:
Phosphatidate cytidylyltransferase 2 (CDS2, O95674); Cardiolipin synthase (CRLS1, Q9UJA2); CDP-diacylglycerol--glycerol-3-phosphate 3-phosphatidyltransferase, mitochondrial (PGS1, Q32NB8); Glycerol-3-phosphate acyltransferase 1, mitochondrial (GPAM, Q9HCL2); Glycerol-3-phosphate dehydrogenase [NAD(+)], cytoplasmic (GPD1, P21695); Phosphatidylglycerophosphatase and protein-tyrosine phosphatase 1 (PTPMT1, Q8WUK0); 1-acyl-sn-glycerol-3-phosphate acyltransferase epsilon (AGPAT5, Q9NUQ2)

Metabolites:
Arachidonyl-CoA; CDP-DG(20:4(5Z,8Z,11Z,14Z)/16:0); CDP-DG(22:5(7Z,10Z,13Z,16Z,19Z)/22:5(7Z,10Z,13Z,16Z,19Z)); CL(20:4(5Z,8Z,11Z,14Z)/16:0/22:5(7Z,10Z,13Z,16Z,19Z)/22:5(7Z,10Z,13Z,16Z,19Z)); Coenzyme A; Cytidine monophosphate; Cytidine triphosphate; Dihydroxyacetone phosphate; Glycerol 3-phosphate; Hydrogen Ion; LPA(20:4(5Z,8Z,11Z,14Z)/0:0); NAD; NADH; PA(20:4(5Z,8Z,11Z,14Z)/16:0); PG(20:4(5Z,8Z,11Z,14Z)/16:0); PGP(20:4(5Z,8Z,11Z,14Z)/16:0); Palmityl-CoA; Phosphate; Pyrophosphate; Water

Summary:
Cardiolipin (CL) is an important component of the inner mitochondrial membrane where it constitutes about 20% of the total lipid composition. It is essential for the optimal function of numerous enzymes that are involved in mitochondrial energy metabolism. (Wikipedia) Cardiolipin biosynthesis occurs mainly in the mitochondria, but there also exists an alternative synthesis route for CDP-diacylglycerol that takes place in the endoplasmic reticulum. This second route may supplement this pathway. All membrane-localized enzymes are coloured dark green in the image. First, dihydroxyacetone phosphate (or glycerone phosphate) from glycolysis is used by the cytosolic enzyme glycerol-3-phosphate dehydrogenase [NAD(+)] to synthesize sn-glycerol 3-phosphate. Second, the mitochondrial outer membrane enzyme glycerol-3-phosphate acyltransferase esterifies an acyl-group to the sn-1 position of sn-glycerol 3-phosphate to form 1-acyl-sn-glycerol 3-phosphate (lysophosphatidic acid or LPA). Third, the enzyme 1-acyl-sn-glycerol-3-phosphate acyltransferase converts LPA into phosphatidic acid (PA or 1,2-diacyl-sn-glycerol 3-phosphate) by esterifying an acyl-group to the sn-2 position of the glycerol backbone. PA is then transferred to the inner mitochondrial membrane to continue cardiolipin synthesis. Fourth, magnesium-dependent phosphatidate cytidylyltransferase catalyzes the conversion of PA into CDP-diacylglycerol. Fifth, CDP-diacylglycerol--glycerol-3-phosphate 3-phosphatidyltransferase synthesizes phosphatidylglycerophosphate (PGP). Sixth, phosphatidylglycerophosphatase and protein-tyrosine phosphatase dephosphorylates PGP to form phosphatidylglycerol (PG). Last, cardiolipin synthase catalyzes the synthesis of cardiolipin by transferring a phosphatidyl group from a second CDP-diacylglycerol to PG. It requires a divalent metal cation cofactor.

References:
PMID 16678169, PMID 21173190, PMID 22409430, PMID 18238778, PMID 16460752, PMID 24549054, PMID 7772607, PMID 14702039, PMID 17974005